Fatty acid metabolism - Synechococcus sp. CC9605
KEGG pathway syd01212
Organism: Synechococcus sp. CC9605 (Prokaryotes > Bacteria > Cyanobacteriota > Synechococcus)
The steps and any description are KEGG's general ones. This genome's genes are matched to them by orthology.
Class: Pathway map

Fatty acid biosynthesis, elongation (module M00083, complete in this genome):
(1) Acetyl-[acyl-carrier protein] + Malonyl-[acyl-carrier protein] => Acetoacetyl-[acp]. Acetyl-[acyl-carrier protein] + Malonyl-[acyl-carrier protein] <=> Acetoacetyl-[acp] + CO2 + Acyl-carrier protein (R04355, EC 2.3.1.179). Catalysed by 3-oxoacyl-[acyl-carrier-protein] synthase II: Syncc9605_0125, Syncc9605_2213.
(2) Acetoacetyl-[acp] => (3R)-3-Hydroxybutanoyl-[acyl-carrier protein]. (3R)-3-Hydroxybutanoyl-[acyl-carrier protein] + NADP+ <=> Acetoacetyl-[acp] + NADPH + H+ (R04533, EC 1.1.1.100). Catalysed by 3-oxoacyl-[acyl-carrier protein] reductase: Syncc9605_0617.
(3) (3R)-3-Hydroxybutanoyl-[acyl-carrier protein] => But-2-enoyl-[acyl-carrier protein]. (3R)-3-Hydroxybutanoyl-[acyl-carrier protein] <=> But-2-enoyl-[acyl-carrier protein] + H2O (R04428, EC 4.2.1.59). Catalysed by 3-hydroxyacyl-[acyl-carrier-protein] dehydratase: Syncc9605_2117.
(4) But-2-enoyl-[acyl-carrier protein] => Butyryl-[acp]. Butyryl-[acp] + NAD+ <=> But-2-enoyl-[acyl-carrier protein] + NADH + H+ (R04429, EC 1.3.1.9). Catalysed by enoyl-[acyl-carrier protein] reductase I: Syncc9605_0219. Alternatively: Butyryl-[acp] + NADP+ <=> But-2-enoyl-[acyl-carrier protein] + NADPH + H+ (R04430, EC 1.3.1.10). Catalysed by enoyl-[acyl-carrier protein] reductase I: Syncc9605_0219.
(5) Butyryl-[acp] + Malonyl-[acyl-carrier protein] => 3-Oxohexanoyl-[acp]. Butyryl-[acp] + Malonyl-[acyl-carrier protein] <=> 3-Oxohexanoyl-[acp] + CO2 + Acyl-carrier protein (R04952, EC 2.3.1.179). Catalysed by 3-oxoacyl-[acyl-carrier-protein] synthase II: Syncc9605_0125, Syncc9605_2213.
(6) 3-Oxohexanoyl-[acp] => (3R)-3-Hydroxyhexanoyl-[acyl-carrier protein]. (3R)-3-Hydroxyhexanoyl-[acyl-carrier protein] + NADP+ <=> 3-Oxohexanoyl-[acp] + NADPH + H+ (R04953, EC 1.1.1.100). Catalysed by 3-oxoacyl-[acyl-carrier protein] reductase: Syncc9605_0617.
(7) (3R)-3-Hydroxyhexanoyl-[acyl-carrier protein] => trans-Hex-2-enoyl-[acp]. (3R)-3-Hydroxyhexanoyl-[acyl-carrier protein] <=> trans-Hex-2-enoyl-[acp] + H2O (R04954, EC 4.2.1.59). Catalysed by 3-hydroxyacyl-[acyl-carrier-protein] dehydratase: Syncc9605_2117.
(8) trans-Hex-2-enoyl-[acp] => Hexanoyl-[acp]. Hexanoyl-[acp] + NAD+ <=> trans-Hex-2-enoyl-[acp] + NADH + H+ (R04955, EC 1.3.1.9). Catalysed by enoyl-[acyl-carrier protein] reductase I: Syncc9605_0219. Alternatively: Hexanoyl-[acp] + NADP+ <=> trans-Hex-2-enoyl-[acp] + NADPH + H+ (R04956, EC 1.3.1.10). Catalysed by enoyl-[acyl-carrier protein] reductase I: Syncc9605_0219.
(9) Hexanoyl-[acp] + Malonyl-[acyl-carrier protein] => 3-Oxooctanoyl-[acp]. Hexanoyl-[acp] + Malonyl-[acyl-carrier protein] <=> 3-Oxooctanoyl-[acp] + CO2 + Acyl-carrier protein (R04957, EC 2.3.1.179). Catalysed by 3-oxoacyl-[acyl-carrier-protein] synthase II: Syncc9605_0125, Syncc9605_2213.
(10) 3-Oxooctanoyl-[acp] => (3R)-3-Hydroxyoctanoyl-[acyl-carrier protein]. (3R)-3-Hydroxyoctanoyl-[acyl-carrier protein] + NADP+ <=> 3-Oxooctanoyl-[acp] + NADPH + H+ (R04536, EC 1.1.1.100). Catalysed by 3-oxoacyl-[acyl-carrier protein] reductase: Syncc9605_0617.
(11) (3R)-3-Hydroxyoctanoyl-[acyl-carrier protein] => trans-Oct-2-enoyl-[acp]. (3R)-3-Hydroxyoctanoyl-[acyl-carrier protein] <=> trans-Oct-2-enoyl-[acp] + H2O (R04537, EC 4.2.1.59). Catalysed by 3-hydroxyacyl-[acyl-carrier-protein] dehydratase: Syncc9605_2117.
(12) trans-Oct-2-enoyl-[acp] => Octanoyl-[acp]. Octanoyl-[acp] + NAD+ <=> trans-Oct-2-enoyl-[acp] + NADH + H+ (R04958, EC 1.3.1.9). Catalysed by enoyl-[acyl-carrier protein] reductase I: Syncc9605_0219. Alternatively: Octanoyl-[acp] + NADP+ <=> trans-Oct-2-enoyl-[acp] + NADPH + H+ (R04959, EC 1.3.1.10). Catalysed by enoyl-[acyl-carrier protein] reductase I: Syncc9605_0219.
(13) Octanoyl-[acp] + Malonyl-[acyl-carrier protein] => 3-Oxodecanoyl-[acp]. Octanoyl-[acp] + Malonyl-[acyl-carrier protein] <=> 3-Oxodecanoyl-[acp] + CO2 + Acyl-carrier protein (R04960, EC 2.3.1.179). Catalysed by 3-oxoacyl-[acyl-carrier-protein] synthase II: Syncc9605_0125, Syncc9605_2213.
(14) 3-Oxodecanoyl-[acp] => (3R)-3-Hydroxydecanoyl-[acyl-carrier protein]. (3R)-3-Hydroxydecanoyl-[acyl-carrier protein] + NADP+ <=> 3-Oxodecanoyl-[acp] + NADPH (R04534, EC 1.1.1.100). Catalysed by 3-oxoacyl-[acyl-carrier protein] reductase: Syncc9605_0617.
(15) (3R)-3-Hydroxydecanoyl-[acyl-carrier protein] => trans-Dec-2-enoyl-[acp]. (3R)-3-Hydroxydecanoyl-[acyl-carrier protein] <=> trans-Dec-2-enoyl-[acp] + H2O (R04535, EC 4.2.1.59). Catalysed by 3-hydroxyacyl-[acyl-carrier-protein] dehydratase: Syncc9605_2117.
(16) trans-Dec-2-enoyl-[acp] => Decanoyl-[acp]. Decanoyl-[acp] + NAD+ <=> trans-Dec-2-enoyl-[acp] + NADH + H+ (R04961, EC 1.3.1.9). Catalysed by enoyl-[acyl-carrier protein] reductase I: Syncc9605_0219. Alternatively: Decanoyl-[acp] + NADP+ <=> trans-Dec-2-enoyl-[acp] + NADPH + H+ (R04962, EC 1.3.1.10). Catalysed by enoyl-[acyl-carrier protein] reductase I: Syncc9605_0219.
(17) Decanoyl-[acp] + Malonyl-[acyl-carrier protein] => 3-Oxododecanoyl-[acp]. Decanoyl-[acp] + Malonyl-[acyl-carrier protein] <=> 3-Oxododecanoyl-[acp] + CO2 + Acyl-carrier protein (R04963, EC 2.3.1.179). Catalysed by 3-oxoacyl-[acyl-carrier-protein] synthase II: Syncc9605_0125, Syncc9605_2213.
(18) 3-Oxododecanoyl-[acp] => (3R)-3-Hydroxydodecanoyl-[acyl-carrier protein]. (3R)-3-Hydroxydodecanoyl-[acyl-carrier protein] + NADP+ <=> 3-Oxododecanoyl-[acp] + NADPH + H+ (R04964, EC 1.1.1.100). Catalysed by 3-oxoacyl-[acyl-carrier protein] reductase: Syncc9605_0617.
(19) (3R)-3-Hydroxydodecanoyl-[acyl-carrier protein] => trans-Dodec-2-enoyl-[acp]. (3R)-3-Hydroxydodecanoyl-[acyl-carrier protein] <=> trans-Dodec-2-enoyl-[acp] + H2O (R04965, EC 4.2.1.59). Catalysed by 3-hydroxyacyl-[acyl-carrier-protein] dehydratase: Syncc9605_2117.
(20) trans-Dodec-2-enoyl-[acp] => Dodecanoyl-[acyl-carrier protein]. Dodecanoyl-[acyl-carrier protein] + NAD+ <=> trans-Dodec-2-enoyl-[acp] + NADH + H+ (R04724, EC 1.3.1.9). Catalysed by enoyl-[acyl-carrier protein] reductase I: Syncc9605_0219. Alternatively: Dodecanoyl-[acyl-carrier protein] + NADP+ <=> trans-Dodec-2-enoyl-[acp] + NADPH + H+ (R04725, EC 1.3.1.10). Catalysed by enoyl-[acyl-carrier protein] reductase I: Syncc9605_0219.
(21) Dodecanoyl-[acyl-carrier protein] + Malonyl-[acyl-carrier protein] => 3-Oxotetradecanoyl-[acp]. Dodecanoyl-[acyl-carrier protein] + Malonyl-[acyl-carrier protein] <=> 3-Oxotetradecanoyl-[acp] + CO2 + Acyl-carrier protein (R04726, EC 2.3.1.179). Catalysed by 3-oxoacyl-[acyl-carrier-protein] synthase II: Syncc9605_0125, Syncc9605_2213.
(22) 3-Oxotetradecanoyl-[acp] => (3R)-3-Hydroxytetradecanoyl-[acyl-carrier protein]. (3R)-3-Hydroxytetradecanoyl-[acyl-carrier protein] + NADP+ <=> 3-Oxotetradecanoyl-[acp] + NADPH + H+ (R04566, EC 1.1.1.100). Catalysed by 3-oxoacyl-[acyl-carrier protein] reductase: Syncc9605_0617.
(23) (3R)-3-Hydroxytetradecanoyl-[acyl-carrier protein] => trans-Tetradec-2-enoyl-[acp]. (3R)-3-Hydroxytetradecanoyl-[acyl-carrier protein] <=> trans-Tetradec-2-enoyl-[acp] + H2O (R04568, EC 4.2.1.59). Catalysed by 3-hydroxyacyl-[acyl-carrier-protein] dehydratase: Syncc9605_2117.
(24) trans-Tetradec-2-enoyl-[acp] => Tetradecanoyl-[acp]. Tetradecanoyl-[acp] + NAD+ <=> trans-Tetradec-2-enoyl-[acp] + NADH + H+ (R04966, EC 1.3.1.9). Catalysed by enoyl-[acyl-carrier protein] reductase I: Syncc9605_0219. Alternatively: Tetradecanoyl-[acp] + NADP+ <=> trans-Tetradec-2-enoyl-[acp] + NADPH + H+ (R04967, EC 1.3.1.10). Catalysed by enoyl-[acyl-carrier protein] reductase I: Syncc9605_0219.
(25) Tetradecanoyl-[acp] + Malonyl-[acyl-carrier protein] => 3-Oxohexadecanoyl-[acp]. Tetradecanoyl-[acp] + Malonyl-[acyl-carrier protein] <=> 3-Oxohexadecanoyl-[acp] + CO2 + Acyl-carrier protein (R04968, EC 2.3.1.179). Catalysed by 3-oxoacyl-[acyl-carrier-protein] synthase II: Syncc9605_0125, Syncc9605_2213.
(26) 3-Oxohexadecanoyl-[acp] => (3R)-3-Hydroxypalmitoyl-[acyl-carrier protein]. (3R)-3-Hydroxypalmitoyl-[acyl-carrier protein] + NADP+ <=> 3-Oxohexadecanoyl-[acp] + NADPH + H+ (R04543, EC 1.1.1.100). Catalysed by 3-oxoacyl-[acyl-carrier protein] reductase: Syncc9605_0617.
(27) (3R)-3-Hydroxypalmitoyl-[acyl-carrier protein] => trans-Hexadec-2-enoyl-[acp]. (3R)-3-Hydroxypalmitoyl-[acyl-carrier protein] <=> trans-Hexadec-2-enoyl-[acp] + H2O (R04544, EC 4.2.1.59). Catalysed by 3-hydroxyacyl-[acyl-carrier-protein] dehydratase: Syncc9605_2117.
(28) trans-Hexadec-2-enoyl-[acp] => Hexadecanoyl-[acp]. Hexadecanoyl-[acp] + NAD+ <=> trans-Hexadec-2-enoyl-[acp] + NADH + H+ (R04969, EC 1.3.1.9). Catalysed by enoyl-[acyl-carrier protein] reductase I: Syncc9605_0219. Alternatively: Hexadecanoyl-[acp] + NADP+ <=> trans-Hexadec-2-enoyl-[acp] + NADPH + H+ (R04970, EC 1.3.1.10). Catalysed by enoyl-[acyl-carrier protein] reductase I: Syncc9605_0219.

Fatty acid biosynthesis, initiation (module M00082, complete in this genome):
(1) Acetyl-CoA => Malonyl-CoA. ATP + Acetyl-CoA + HCO3- <=> ADP + Orthophosphate + Malonyl-CoA (R00742, EC 6.4.1.2). Catalysed by acetyl-CoA carboxylase, biotin carboxylase subunit: Syncc9605_2259; acetyl-CoA carboxylase carboxyl transferase subunit alpha: Syncc9605_0730; acetyl-CoA carboxylase carboxyl transferase subunit beta: Syncc9605_1860; acetyl-CoA carboxylase biotin carboxyl carrier protein: Syncc9605_0034.
(2) Malonyl-CoA => Malonyl-[acyl-carrier protein]. Malonyl-CoA + Acyl-carrier protein <=> CoA + Malonyl-[acyl-carrier protein] (R01626, EC 2.3.1.39). Catalysed by [acyl-carrier-protein] S-malonyltransferase: Syncc9605_2387.
(3) From the substrate of step 1: Acetyl-CoA => Acetyl-[acyl-carrier protein]. Reaction R01624. No gene is listed for this step.
(4) Acetyl-[acyl-carrier protein] + Malonyl-[acyl-carrier protein] => Acetoacetyl-[acp]. Reaction R04355 (Syncc9605_0125, Syncc9605_2213), as in step 1 of module M00083.
- Alternative to steps 3-4: Acetyl-CoA + Malonyl-[acyl-carrier protein] => Acetoacetyl-[acp]. Acetyl-CoA + Malonyl-[acyl-carrier protein] <=> Acetoacetyl-[acp] + CoA + CO2 (R10707, EC 2.3.1.180). Catalysed by 3-oxoacyl-[acyl-carrier-protein] synthase III: Syncc9605_2386.

Further reactions:
- Hexadecanoic acid => Palmitoyl-CoA. ATP + Hexadecanoic acid + CoA <=> AMP + Palmitoyl-CoA + Diphosphate (R01280, EC 6.2.1.3). Catalysed by long-chain-fatty-acid---CoA ligase: Syncc9605_2011.
- Hexadecanoyl-[acp] => 3-Oxostearoyl-[acp]. Hexadecanoyl-[acp] + Malonyl-[acyl-carrier protein] <=> 3-Oxostearoyl-[acp] + Acyl-carrier protein + CO2 (R07762, EC 2.3.1.179). Catalysed by 3-oxoacyl-[acyl-carrier-protein] synthase II: Syncc9605_0125, Syncc9605_2213.
- 3-Oxostearoyl-[acp] => (3R)-3-Hydroxyoctadecanoyl-[acyl-carrier protein]. 3-Oxostearoyl-[acp] + NADPH + H+ <=> (3R)-3-Hydroxyoctadecanoyl-[acyl-carrier protein] + NADP+ (R07763, EC 1.1.1.100). Catalysed by 3-oxoacyl-[acyl-carrier protein] reductase: Syncc9605_0617.
- (3R)-3-Hydroxyoctadecanoyl-[acyl-carrier protein] => (2E)-Octadecenoyl-[acp]. (3R)-3-Hydroxyoctadecanoyl-[acyl-carrier protein] <=> (2E)-Octadecenoyl-[acp] + H2O (R07764, EC 2.3.1.-, 4.2.1.-). Catalysed by 3-hydroxyacyl-[acyl-carrier-protein] dehydratase: Syncc9605_2117.
- (2E)-Octadecenoyl-[acp] => Octadecanoyl-[acyl-carrier protein]. (2E)-Octadecenoyl-[acp] + NADH + H+ <=> Octadecanoyl-[acyl-carrier protein] + NAD+ (R07765, EC 1.3.1.9). Catalysed by enoyl-[acyl-carrier protein] reductase I: Syncc9605_0219.

Modules complete in this genome:
- beta-Oxidation, acyl-CoA synthesis (M00086)
- Fatty acid biosynthesis, initiation (M00082)
- Fatty acid biosynthesis, elongation (M00083)
